Biotin metabolism - Mycobacteroides abscessus subsp. massiliense GO 06
KEGG pathway mmv00780
Organism: Mycobacteroides abscessus subsp. massiliense GO 06 (Prokaryotes > Bacteria > Actinomycetota > Mycobacteroides)
Projected from a reference pathway through KEGG orthologs, so not all of it need apply to this organism.
Class: Metabolism > Metabolism of cofactors and vitamins

Biotin biosynthesis, pimeloyl-ACP/CoA => biotin (module M00123, complete in this genome)
1) Pimeloyl-[acyl-carrier protein] => 8-Amino-7-oxononanoate. Pimeloyl-[acyl-carrier protein] + L-Alanine <=> 8-Amino-7-oxononanoate + Acyl-carrier protein + CO2 (R10124, EC 2.3.1.47). Catalysed by 8-amino-7-oxononanoate synthase: MYCMA_1464.
2) New starting compound: Pimeloyl-CoA => 8-Amino-7-oxononanoate. Pimeloyl-CoA + L-Alanine <=> 8-Amino-7-oxononanoate + CoA + CO2 (R03210, EC 2.3.1.47). Catalysed by 8-amino-7-oxononanoate synthase: MYCMA_1464.
3) 8-Amino-7-oxononanoate => 7,8-Diaminononanoate. S-Adenosyl-L-methionine + 8-Amino-7-oxononanoate <=> S-Adenosyl-4-methylthio-2-oxobutanoate + 7,8-Diaminononanoate (R03231, EC 2.6.1.62). Catalysed by adenosylmethionine---8-amino-7-oxononanoate aminotransferase: MYCMA_1465.
4) 7,8-Diaminononanoate => Dethiobiotin. ATP + 7,8-Diaminononanoate + CO2 <=> ADP + Orthophosphate + Dethiobiotin (R03182, EC 6.3.3.3). Catalysed by dethiobiotin synthetase: MYCMA_1463.
5) Dethiobiotin => Biotin. Dethiobiotin + Sulfur donor + 2 S-Adenosyl-L-methionine + 2 e- + 2 H+ <=> Biotin + 2 L-Methionine + 2 5'-Deoxyadenosine (R01078, EC 2.8.1.6). Catalysed by biotin synthase: MYCMA_1461.

Further reactions
  Malonyl-[acp] methyl ester => 3-Ketoglutaryl-[acp] methyl ester. Malonyl-[acp] methyl ester + Malonyl-[acyl-carrier protein] <=> 3-Ketoglutaryl-[acp] methyl ester + CO2 + Acyl-carrier protein (R10115, EC 2.3.1.179). Catalysed by 3-oxoacyl-[acyl-carrier-protein] synthase II: MYCMA_09720, MYCMA_1062.
  3-Ketoglutaryl-[acp] methyl ester => 3-Hydroxyglutaryl-[acp] methyl ester. 3-Ketoglutaryl-[acp] methyl ester + NADPH + H+ <=> 3-Hydroxyglutaryl-[acp] methyl ester + NADP+ (R10116, EC 1.1.1.100). Catalysed by 3-oxoacyl-[acyl-carrier protein] reductase: MYCMA_0502, MYCMA_1064, MYCMA_12205, fabG (MYCMA_2469).
  Glutaryl-[acp] methyl ester => 3-Ketopimeloyl-[acp] methyl ester. Glutaryl-[acp] methyl ester + Malonyl-[acyl-carrier protein] <=> 3-Ketopimeloyl-[acp] methyl ester + CO2 + Acyl-carrier protein (R10119, EC 2.3.1.179). Catalysed by 3-oxoacyl-[acyl-carrier-protein] synthase II: MYCMA_09720, MYCMA_1062.
  3-Ketopimeloyl-[acp] methyl ester => 3-Hydroxypimeloyl-[acp] methyl ester. 3-Ketopimeloyl-[acp] methyl ester + NADPH + H+ <=> 3-Hydroxypimeloyl-[acp] methyl ester + NADP+ (R10120, EC 1.1.1.100). Catalysed by 3-oxoacyl-[acyl-carrier protein] reductase: MYCMA_0502, MYCMA_1064, MYCMA_12205, fabG.
  8-Amino-7-(carboxyamino)nonanoate => Dethiobiotin. 8-Amino-7-(carboxyamino)nonanoate + ATP <=> Dethiobiotin + ADP + Orthophosphate (R12934, EC 6.3.3.3). Catalysed by dethiobiotin synthetase: MYCMA_1463.
  Biotin => Biotinyl-5'-AMP. ATP + Biotin <=> Diphosphate + Biotinyl-5'-AMP (R01074, EC 6.3.4.15). Catalysed by BirA family transcriptional regulator, biotin operon repressor / biotin---[acetyl-CoA-carboxylase] ligase: MYCMA_1990.
  Biotinyl-5'-AMP => Holo-[carboxylase]. Biotinyl-5'-AMP + Apo-[carboxylase] <=> AMP + Holo-[carboxylase] (R05145, EC 6.3.4.15). Catalysed by BirA family transcriptional regulator, biotin operon repressor / biotin---[acetyl-CoA-carboxylase] ligase: MYCMA_1990.
  Biotin sulfoxide => Biotin. Biotin sulfoxide + NADPH + H+ <=> Biotin + NADP+ + H2O (R10127, EC 1.-.-.-). Catalysed by biotin/methionine sulfoxide reductase: MYCMA_1674.

Modules complete in this genome
  Biotin biosynthesis, pimeloyl-ACP/CoA => biotin (M00123)
